One subsystem of Gut microbiome atlas model msp_0905c, a genome-scale metabolic model of Treponema succinifaciens (metagenomic species pangenome msp_0905c): 11 reactions.
The model file names no subsystems; reactions are grouped by the subsystem or pathway that their identifiers have in BiGG, VMH, KEGG or MetaCyc, so a group may be only a fragment of its pathway.

reaction | equation | compartment | EC | gene rule | PMID
UDPglucose 4-epimerase | UDP-glucose <=> UDP-galactose | cytosol | 5.1.3.2 | - | -
UDPglucose:alpha-D-galactose-1-phosphate uridylyltransferase | UDP-glucose + D-Galactose 1-phosphate <=> UDP-galactose + Glucose-1-phosphate | cytosol | 2.7.7.12 | - | -
alpha-D-Glucoside glucohydrolase | H2O + Sucrose => D-Glucose + D-Fructose | cytosol | 3.2.1.20, 3.2.1.26, 3.2.1.48 | - | -
ATP:D-galactose 1-phosphotransferase | ATP + Galactose => ADP + D-Galactose 1-phosphate | cytosol | 2.7.1.6 | - | -
Raffinose fructohydrolase | H2O + Melitose => D-Fructose + Melibiose | cytosol | 3.2.1.26 | - | -
D-Galactose 6-phosphate ketol-isomerase | 6-Phospho-D-galactose <=> D-Tagatose 6-phosphate | cytosol | 5.3.1.26 | - | -
ATP:D-tagatose-6-phosphate 1-phosphotransferase | ATP + D-Tagatose 6-phosphate => ADP + D-Tagatose 1,6-biphosphate | cytosol | 2.7.1.11, 2.7.1.144, 2.7.1.145, 2.7.1.56 | - | -
ITP:D-Tagatose 6-phosphate 1-phosphotransferase | ITP + D-Tagatose 6-phosphate <=> IDP + D-Tagatose 1,6-biphosphate | cytosol | 2.7.1.11 | - | -
CTP:D-Tagatose 6-phosphate 1-phosphotransferase | CTP + D-Tagatose 6-phosphate => CDP + D-Tagatose 1,6-biphosphate | cytosol | 2.7.1.11 | - | -
UTP:D-Tagatose 6-phosphate 1-phosphotransferase | UTP + D-Tagatose 6-phosphate => UDP + D-Tagatose 1,6-biphosphate | cytosol | 2.7.1.11 | - | -
Stachyose fructohydrolase | H2O + Stachyose => D-Fructose + Manninotriose | cytosol | 3.2.1.26 | - | -

Subsystem: Galactose metabolism